A KEGG organism pathway
Organism: Mycobacterium tuberculosis Haarlem/NITR202 (Prokaryotes > Bacteria > Actinomycetota > Mycobacterium) (part 6 of 6)
Genes are placed on KEGG's reference pathway by orthology. The organism may not use every step.

[Further reactions]
  ADP-glucose <=> alpha-Maltose 1-phosphate. ADP-glucose + D-Glucose 1-phosphate <=> ADP + alpha-Maltose 1-phosphate (R11530, EC 2.4.1.342). Catalysed by alpha-maltose-1-phosphate synthase: I917_08635.
  alpha-Maltose 1-phosphate <=> Amylose. alpha-Maltose 1-phosphate + Amylose(n) <=> Orthophosphate + Amylose(n+2) (R09994, EC 2.4.99.16). Catalysed by starch synthase (maltosyl-transferring): I917_09435.
  Starch <=> Dextrin. Starch <=> Dextrin + Maltose (R02112, EC 3.2.1.1). Catalysed by maltose alpha-D-glucosyltransferase / alpha-amylase: I917_00960.
  Maltodextrin <=> Maltose. Maltodextrin + H2O <=> Maltose (R11262, EC 3.2.1.1). Catalysed by maltose alpha-D-glucosyltransferase / alpha-amylase: I917_00960.
  Maltose <=> D-Glucose. Maltose + H2O <=> 2 D-Glucose (R00028, EC 3.2.1.20). Catalysed by alpha-glucosidase: I917_17455.
  Maltose <=> alpha,alpha-Trehalose (R01557, EC 5.4.99.16). Catalysed by maltose alpha-D-glucosyltransferase / alpha-amylase: I917_00960.
  Maltose <=> D-Glucose. Amylose + n D-Glucose <=> n Maltose (R05196, EC 2.4.1.25). Catalysed by 4-alpha-glucanotransferase: I917_12655.
  4a-Hydroxytetrahydrobiopterin <=> Dihydrobiopterin. 4a-Hydroxytetrahydrobiopterin <=> Dihydrobiopterin + H2O (R04734, EC 4.2.1.96). Catalysed by 4a-hydroxytetrahydrobiopterin dehydratase: phhB (I917_08230), I917_21825.
  Tetrahydrobiopterin <=> 7,8-Dihydrobiopterin. Tetrahydrobiopterin + NADP+ <=> 7,8-Dihydrobiopterin + NADPH + H+ (R11765, EC 1.5.1.3). Catalysed by dihydrofolate reductase: I917_19365.
  Naringenin <=> Naringenin 7-O-beta-D-glucoside. Naringenin 7-O-beta-D-glucoside + H2O <=> Naringenin + beta-D-Glucose (R13081, EC 3.2.1.21). Catalysed by beta-glucosidase: I917_01335.
  Tyramine <=> 4-Hydroxyphenylacetaldehyde. Tyramine + H2O + Oxygen <=> 4-Hydroxyphenylacetaldehyde + Ammonia + Hydrogen peroxide (R02382, EC 1.4.3.4). Catalysed by monoamine oxidase: I917_22280.
  Trehalose dimycolate <=> Mycolic acid. Trehalose dimycolate + H2O <=> Mycolic acid + Trehalose monomycolate (R13279). Catalysed by trehalose dimycolate hydrolase: I917_24265.
  (S)-4-Hydroxymandelonitrile <=> Dhurrin. Dhurrin + H2O <=> (S)-4-Hydroxymandelonitrile + beta-D-Glucose (R10035, EC 3.2.1.21). Catalysed by beta-glucosidase: I917_01335.
  Sphinganine <=> Dihydroceramide. Dihydroceramide + H2O <=> Fatty acid + Sphinganine (R06518, EC 3.5.1.23). Catalysed by neutral ceramidase: I917_04770.
  Phytosphingosine <=> Phytoceramide. Phytoceramide + H2O <=> Fatty acid + Phytosphingosine (R06528, EC 3.5.1.23). Catalysed by neutral ceramidase: I917_04770.
  N-Acylsphingosine <=> Sphingomyelin. Sphingomyelin + H2O <=> N-Acylsphingosine + Choline phosphate (R02541, EC 3.1.4.12). Catalysed by sphingomyelin phosphodiesterase: I917_06240.
  Molybdoenzyme molybdenum cofactor <=> Guanylyl molybdenum cofactor. Molybdoenzyme molybdenum cofactor + GTP <=> Guanylyl molybdenum cofactor + Diphosphate (R11581, EC 2.7.7.77). Catalysed by molybdenum cofactor guanylyltransferase: I917_17310.
  Molybdoenzyme molybdenum cofactor <=> Cytidylyl molybdenum cofactor. Molybdoenzyme molybdenum cofactor + CTP <=> Cytidylyl molybdenum cofactor + Diphosphate (R11582, EC 2.7.7.76). Catalysed by molybdenum cofactor cytidylyltransferase: I917_02630.
  Dopamine <=> 3,4-Dihydroxyphenylacetaldehyde. Dopamine + H2O + Oxygen <=> 3,4-Dihydroxyphenylacetaldehyde + Ammonia + Hydrogen peroxide (R04300, EC 1.4.3.4). Catalysed by monoamine oxidase: I917_22280.
  Dopamine <=> 3-Methoxytyramine. S-Adenosyl-L-methionine + Dopamine <=> S-Adenosyl-L-homocysteine + 3-Methoxytyramine (R04301, EC 2.1.1.6). Catalysed by catechol O-methyltransferase: I917_12090.
  3-Methoxytyramine <=> 3-Methoxy-4-hydroxyphenylacetaldehyde. 3-Methoxytyramine + H2O + Oxygen <=> 3-Methoxy-4-hydroxyphenylacetaldehyde + Hydrogen peroxide + Ammonia (R04890, EC 1.4.3.4). Catalysed by monoamine oxidase: I917_22280.
  Homovanillate <=> 3,4-Dihydroxyphenylacetate. S-Adenosyl-L-methionine + 3,4-Dihydroxyphenylacetate <=> S-Adenosyl-L-homocysteine + Homovanillate (R03304, EC 2.1.1.6). Catalysed by catechol O-methyltransferase: I917_12090.
  myo-Inositol 4-phosphate <=> myo-Inositol. myo-Inositol 4-phosphate + H2O <=> myo-Inositol + Orthophosphate (R01186, EC 3.1.3.25). Catalysed by myo-inositol-1(or 4)-monophosphatase: I917_11315.
  4-Aminobutyraldehyde <=> 4-Aminobutanoate. 4-Aminobutyraldehyde + NADP+ + H2O <=> 4-Aminobutanoate + NADPH + H+ (R01986, EC 1.2.1.3). Catalysed by aldehyde dehydrogenase (NAD+): I917_23140.
  4-Aminobutyraldehyde <=> 4-Aminobutanoate. 4-Aminobutyraldehyde + NAD+ + H2O <=> 4-Aminobutanoate + NADH + H+ (R02549, EC 1.2.1.3). Catalysed by aldehyde dehydrogenase (NAD+): I917_23140.
  L-Noradrenaline <=> 3,4-Dihydroxymandelaldehyde. L-Noradrenaline + H2O + Oxygen <=> 3,4-Dihydroxymandelaldehyde + Ammonia + Hydrogen peroxide (R02532, EC 1.4.3.4). Catalysed by monoamine oxidase: I917_22280.
  3,4-Dihydroxymandelaldehyde <=> L-Adrenaline. L-Adrenaline + H2O + Oxygen <=> 3,4-Dihydroxymandelaldehyde + Methylamine + Hydrogen peroxide (R02919, EC 1.4.3.4). Catalysed by monoamine oxidase: I917_22280.
  L-Adrenaline <=> L-Metanephrine. S-Adenosyl-L-methionine + L-Adrenaline <=> S-Adenosyl-L-homocysteine + L-Metanephrine (R02920, EC 2.1.1.6). Catalysed by catechol O-methyltransferase: I917_12090.
  L-Metanephrine <=> 3-Methoxy-4-hydroxyphenylglycolaldehyde. L-Metanephrine + H2O + Oxygen <=> 3-Methoxy-4-hydroxyphenylglycolaldehyde + Hydrogen peroxide + Methylamine (R04894, EC 1.4.3.4). Catalysed by monoamine oxidase: I917_22280.
  3,4-Dihydroxymandelaldehyde <=> 3,4-Dihydroxyphenylethyleneglycol. 3,4-Dihydroxyphenylethyleneglycol + NAD+ <=> 3,4-Dihydroxymandelaldehyde + NADH + H+ (R04880, EC 1.1.1.1). Catalysed by alcohol dehydrogenase: I917_10840.
  3,4-Dihydroxyphenylethyleneglycol <=> 3-Methoxy-4-hydroxyphenylethyleneglycol. S-Adenosyl-L-methionine + 3,4-Dihydroxyphenylethyleneglycol <=> S-Adenosyl-L-homocysteine + 3-Methoxy-4-hydroxyphenylethyleneglycol (R04881, EC 2.1.1.6). Catalysed by catechol O-methyltransferase: I917_12090.
  3,4-Dihydroxymandelate <=> 3-Methoxy-4-hydroxymandelate. S-Adenosyl-L-methionine + 3,4-Dihydroxymandelate <=> S-Adenosyl-L-homocysteine + 3-Methoxy-4-hydroxymandelate (R04887, EC 2.1.1.6). Catalysed by catechol O-methyltransferase: I917_12090.
  L-Noradrenaline <=> L-Normetanephrine. S-Adenosyl-L-methionine + L-Noradrenaline <=> S-Adenosyl-L-homocysteine + L-Normetanephrine (R02534, EC 2.1.1.6). Catalysed by catechol O-methyltransferase: I917_12090.
  L-Normetanephrine <=> 3-Methoxy-4-hydroxyphenylglycolaldehyde. L-Normetanephrine + H2O + Oxygen <=> 3-Methoxy-4-hydroxyphenylglycolaldehyde + Ammonia + Hydrogen peroxide (R04893, EC 1.4.3.4). Catalysed by monoamine oxidase: I917_22280.
  L-Glutamate 5-semialdehyde <=> L-Glutamate. L-Glutamate 5-semialdehyde + NAD+ + H2O <=> L-Glutamate + NADH + H+ (R00245, EC 1.2.1.88). Catalysed by 1-pyrroline-5-carboxylate dehydrogenase: I917_08430.
  UDP-L-arabinose <=> UDP-L-arabinofuranose (R09009, EC 5.4.99.9). Catalysed by UDP-galactopyranose mutase: I917_26780.
  sn-Glycerol 3-phosphate <=> Glycerone phosphate. sn-Glycerol 3-phosphate + NAD+ <=> Glycerone phosphate + NADH + H+ (R00842, EC 1.1.1.94). Catalysed by glycerol-3-phosphate dehydrogenase (NAD(P)+): gpsA (I917_20935).
  sn-Glycerol 3-phosphate <=> Glycerone phosphate. sn-Glycerol 3-phosphate + NADP+ <=> Glycerone phosphate + NADPH + H+ (R00844, EC 1.1.1.94). Catalysed by glycerol-3-phosphate dehydrogenase (NAD(P)+): gpsA.
  sn-Glycerol 3-phosphate <=> Glycerol. ATP + Glycerol <=> ADP + sn-Glycerol 3-phosphate (R00847, EC 2.7.1.30). Catalysed by glycerol kinase: glpK (I917_25915), I917_25920.
  sn-Glycerol 3-phosphate <=> Glycerone phosphate. sn-Glycerol 3-phosphate + FAD <=> Glycerone phosphate + FADH2 (R00848, EC 1.1.5.3). Catalysed by glycerol-3-phosphate dehydrogenase: I917_23225.
  Acylglycerone phosphate <=> O-Alkylglycerone phosphate. Acylglycerone phosphate + Long-chain alcohol <=> O-Alkylglycerone phosphate + Long-chain acid anion (R04311, EC 2.5.1.26). Catalysed by alkyldihydroxyacetonephosphate synthase: I917_21820.
  N-Acetyl-D-glucosamine 6-phosphate <=> D-Glucosamine 6-phosphate. N-Acetyl-D-glucosamine 6-phosphate + H2O <=> D-Glucosamine 6-phosphate + Acetate (R02059, EC 3.5.1.25). Catalysed by N-acetylglucosamine-6-phosphate deacetylase: I917_23405.
  cis-4-Hydroxy-D-proline <=> 1-Pyrroline-4-hydroxy-2-carboxylate. cis-4-Hydroxy-D-proline + Oxygen <=> 1-Pyrroline-4-hydroxy-2-carboxylate + Hydrogen peroxide (R04221, EC 1.4.3.3). Catalysed by D-amino-acid oxidase: I917_13495.
  CDP-diacylglycerol <=> Phosphatidylglycerophosphate. CDP-diacylglycerol + sn-Glycerol 3-phosphate <=> CMP + Phosphatidylglycerophosphate (R01801, EC 2.7.8.5). Catalysed by CDP-diacylglycerol---glycerol-3-phosphate 3-phosphatidyltransferase: I917_19260.
  CDP-diacylglycerol + Phosphatidylglycerol <=> Cardiolipin. Phosphatidylglycerol + CDP-diacylglycerol <=> Cardiolipin + CMP (R02030, EC 2.7.8.41). Catalysed by cardiolipin synthase (CMP-forming): I917_12955.
  D-Glucose 6-phosphate <=> D-Glucose. ATP + D-Glucose <=> ADP + D-Glucose 6-phosphate (R00299, EC 2.7.1.2). Catalysed by glucokinase: I917_04650.
  D-Glucose 6-phosphate <=> D-Fructose 6-phosphate (R00771, EC 5.3.1.9). Catalysed by glucose-6-phosphate isomerase: pgi.
  D-Glucose 6-phosphate <=> 1D-myo-Inositol 3-phosphate (R07324, EC 5.5.1.4). Catalysed by myo-inositol-1-phosphate synthase: I917_00295.
  D-Ornithine <=> 5-Amino-2-oxopentanoic acid. D-Ornithine + H2O + Oxygen <=> 5-Amino-2-oxopentanoic acid + Ammonia + Hydrogen peroxide (R02457, EC 1.4.3.3). Catalysed by D-amino-acid oxidase: I917_13495.
  Cys-Gly <=> Glycine + L-Cysteine. Cys-Gly + H2O <=> L-Cysteine + Glycine (R00899, EC 3.4.11.1). Catalysed by leucyl aminopeptidase: I917_15545.
  R-S-Cysteinylglycine <=> S-Substituted L-cysteine. R-S-Cysteinylglycine + H2O <=> S-Substituted L-cysteine + Glycine (R04951, EC 3.4.11.1). Catalysed by leucyl aminopeptidase: I917_15545.
  L-Fuculose 1-phosphate <=> Glycerone phosphate. L-Fuculose 1-phosphate <=> Glycerone phosphate + (S)-Lactaldehyde (R02262, EC 4.1.2.17). Catalysed by L-fuculose-phosphate aldolase: I917_05140.
  Nitroalkane <=> Nitrite. Ethylnitronate + Oxygen + Reduced FMN <=> Acetaldehyde + Nitrite + FMN + H2O (R00025, EC 1.13.12.16). Catalysed by nitronate monooxygenase: I917_19480.
  Peptide <=> L-Proline. Peptide + H2O <=> L-Proline + Peptide (R00135, EC 3.4.11.5). Catalysed by proline iminopeptidase: I917_05915.
  L-Asparagine <=> L-Aspartate. L-Asparagine + H2O <=> L-Aspartate + Ammonia (R00485, EC 3.5.1.1). Catalysed by L-asparaginase: I917_10890.
  ITP <=> IMP. ITP + H2O <=> IMP + Diphosphate (R00720, EC 3.6.1.66). Catalysed by XTP/dITP diphosphohydrolase: I917_09520; nucleoside triphosphate diphosphatase: I917_07245.
  Ethanol <=> Acetaldehyde. Ethanol + NADP+ <=> Acetaldehyde + NADPH + H+ (R00746, EC 1.1.1.2). Catalysed by alcohol dehydrogenase (NADP+): I917_21375.
  Ethanol <=> Acetaldehyde. Ethanol + NAD+ <=> Acetaldehyde + NADH + H+ (R00754, EC 1.1.1.1). Catalysed by alcohol dehydrogenase: I917_10840.
  Dolichyl phosphate D-mannose <=> GDP-mannose + Dolichyl phosphate. GDP-mannose + Dolichyl phosphate <=> GDP + Dolichyl phosphate D-mannose (R01009, EC 2.4.1.83). Catalysed by dolichol-phosphate mannosyltransferase: I917_14460.
  D-Ribose <=> D-Ribose 5-phosphate. ATP + D-Ribose <=> ADP + D-Ribose 5-phosphate (R01051, EC 2.7.1.15). Catalysed by ribokinase: I917_17180.
  Butanal <=> Butanoyl-CoA. Butanal + CoA + NAD+ <=> Butanoyl-CoA + NADH + H+ (R01172, EC 1.2.1.10). Catalysed by acetaldehyde dehydrogenase: I917_24810.
  Cob(I)alamin <=> Cobamide coenzyme. ATP + Cob(I)alamin <=> Triphosphate + Cobamide coenzyme (R01492, EC 2.5.1.17). Catalysed by cob(I)alamin adenosyltransferase: I917_09345; cob(I)alamin adenosyltransferase: I917_19905.
  Pyridoxal <=> Pyridoxamine. Pyridoxamine + H2O + Oxygen <=> Pyridoxal + Ammonia + Hydrogen peroxide (R01710, EC 1.4.3.5). Catalysed by pyridoxamine 5'-phosphate oxidase: I917_18395.
  Pyridoxal <=> Pyridoxine. Pyridoxine + Oxygen <=> Pyridoxal + Hydrogen peroxide (R01711, EC 1.4.3.5). Catalysed by pyridoxamine 5'-phosphate oxidase: I917_18395.
  (R)-S-Lactoylglutathione <=> (R)-Lactate. (R)-S-Lactoylglutathione + H2O <=> Glutathione + (R)-Lactate (R01736, EC 3.1.2.6). Catalysed by hydroxyacylglutathione hydrolase: I917_18215.
  O-Acetyl-L-homoserine <=> L-Homoserine. Acetyl-CoA + L-Homoserine <=> CoA + O-Acetyl-L-homoserine (R01776, EC 2.3.1.31). Catalysed by homoserine O-acetyltransferase/O-succinyltransferase: metX.
  Imidazole-4-acetaldehyde <=> Imidazole-4-acetate. Imidazole-4-acetaldehyde + NAD+ + H2O <=> Imidazole-4-acetate + NADH + H+ (R04065, EC 1.2.1.3). Catalysed by aldehyde dehydrogenase (NAD+): I917_23140.
  N-Methylhistamine <=> Methylimidazole acetaldehyde. N-Methylhistamine + H2O + Oxygen <=> Methylimidazole acetaldehyde + Ammonia + Hydrogen peroxide (R04674, EC 1.4.3.4). Catalysed by monoamine oxidase: I917_22280.
  Nicotinamide-beta-riboside <=> Nicotinamide. Nicotinamide-beta-riboside + Orthophosphate <=> Nicotinamide + alpha-D-Ribose 1-phosphate (R02294, EC 2.4.2.1). Catalysed by purine-nucleoside phosphorylase: I917_23260.
  Nicotinamide D-ribonucleotide <=> NAD+. NAD+ + H2O <=> AMP + Nicotinamide D-ribonucleotide (R00103, EC 3.6.1.22, 3.6.1.9). Catalysed by NAD+ diphosphatase: nudC; nucleoside triphosphate diphosphatase: I917_07245.
  Nicotinamide D-ribonucleotide <=> NAD+. ATP + Nicotinamide D-ribonucleotide <=> Diphosphate + NAD+ (R00137, EC 2.7.7.18). Catalysed by nicotinate-nucleotide adenylyltransferase: nadD.
  Deoxycytidine <=> Deoxyuridine. Deoxycytidine + H2O <=> Deoxyuridine + Ammonia (R02485, EC 3.5.4.5). Catalysed by cytidine deaminase: I917_23315.
  Deoxyuridine <=> Uracil. Deoxyuridine + Orthophosphate <=> Uracil + 2-Deoxy-D-ribose 1-phosphate (R02484, EC 2.4.2.4, 2.4.2.1). Catalysed by thymidine phosphorylase: deoA; purine-nucleoside phosphorylase: I917_23260.
  beta-D-Fructose 6-phosphate <=> alpha-D-Glucose 6-phosphate. alpha-D-Glucose 6-phosphate <=> beta-D-Fructose 6-phosphate (R02740, EC 5.3.1.9). Catalysed by glucose-6-phosphate isomerase: pgi.
  2-Deoxy-D-ribose 5-phosphate <=> Deoxyribose. 2-Deoxy-D-ribose 5-phosphate + ADP <=> Deoxyribose + ATP (R02750, EC 2.7.1.15). Catalysed by ribokinase: I917_17180.
  3-Oxoacyl-[acyl-carrier protein] <=> (3R)-3-Hydroxyacyl-[acyl-carrier protein]. (3R)-3-Hydroxyacyl-[acyl-carrier protein] + NADP+ <=> 3-Oxoacyl-[acyl-carrier protein] + NADPH + H+ (R02767, EC 1.1.1.100). Catalysed by 3-oxoacyl-[acyl-carrier protein] reductase: fabG.
  UDPMurNAc(oyl-L-Ala-D-gamma-Glu-L-Lys-D-Ala-D-Ala) <=> MurAc(oyl-L-Ala-D-gamma-Glu-L-Lys-D-Ala-D-Ala)-diphospho-undecaprenol. UDPMurNAc(oyl-L-Ala-D-gamma-Glu-L-Lys-D-Ala-D-Ala) + di-trans,poly-cis-Undecaprenyl phosphate <=> UMP + MurAc(oyl-L-Ala-D-gamma-Glu-L-Lys-D-Ala-D-Ala)-diphospho-undecaprenol (R05629, EC 2.7.8.13). Catalysed by phospho-N-acetylmuramoyl-pentapeptide-transferase: mraY.
  MurAc(oyl-L-Ala-D-gamma-Glu-L-Lys-D-Ala-D-Ala)-diphospho-undecaprenol <=> Undecaprenyl-diphospho-N-acetylmuramoyl-(N-acetylglucosamine)-L-alanyl-gamma-D-glutamyl-L-lysyl-D-alanyl-D-alanine. MurAc(oyl-L-Ala-D-gamma-Glu-L-Lys-D-Ala-D-Ala)-diphospho-undecaprenol + UDP-N-acetyl-alpha-D-glucosamine <=> Undecaprenyl-diphospho-N-acetylmuramoyl-(N-acetylglucosamine)-L-alanyl-gamma-D-glutamyl-L-lysyl-D-alanyl-D-alanine + UDP (R05662, EC 2.4.1.227). Catalysed by UDP-N-acetylglucosamine--N-acetylmuramyl-(pentapeptide) pyrophosphoryl-undecaprenol N-acetylglucosamine transferase: murG.
  XTP <=> Xanthosine 5'-phosphate. XTP + H2O <=> Xanthosine 5'-phosphate + Diphosphate (R02720, EC 3.6.1.66). Catalysed by XTP/dITP diphosphohydrolase: I917_09520.
  5-Hydroxyindoleacetaldehyde <=> Serotonin. Serotonin + H2O + Oxygen <=> 5-Hydroxyindoleacetaldehyde + Ammonia + Hydrogen peroxide (R02908, EC 1.4.3.4). Catalysed by monoamine oxidase: I917_22280.
  Pantetheine <=> Pantetheine 4'-phosphate. ATP + Pantetheine <=> ADP + Pantetheine 4'-phosphate (R02971, EC 2.7.1.33). Catalysed by type III pantothenate kinase: I917_25265.
  4-Trimethylammoniobutanal <=> 4-Trimethylammoniobutanoate. 4-Trimethylammoniobutanal + NAD+ + H2O <=> 4-Trimethylammoniobutanoate + NADH + H+ (R03283, EC 1.2.1.3). Catalysed by aldehyde dehydrogenase (NAD+): I917_23140.
  2-Carboxy-2,5-dihydro-5-oxofuran-2-acetate <=> 2-Oxo-2,3-dihydrofuran-5-acetate. 2-Carboxy-2,5-dihydro-5-oxofuran-2-acetate <=> 2-Oxo-2,3-dihydrofuran-5-acetate + CO2 (R03470, EC 4.1.1.44). Catalysed by 4-carboxymuconolactone decarboxylase: I917_05465.
  Carbamate <=> Carbamoyl phosphate. ATP + Carbamate <=> ADP + Carbamoyl phosphate (R01395, EC 6.3.5.5). Catalysed by carbamoyl-phosphate synthase small subunit: I917_09810.
  D-Allose 6-phosphate <=> D-Allulose 6-phosphate (R09030, EC 5.3.1.6). Catalysed by ribose 5-phosphate isomerase B: I917_17400.
  L-Selenocysteine <=> L-Alanine + Hydrogen selenide. L-Selenocysteine + Reduced acceptor <=> Hydrogen selenide + L-Alanine + Acceptor (R03599, EC 4.4.1.16). Catalysed by cysteine desulfurase / selenocysteine lyase: I917_10405.
  Aminoacetone <=> Methylglyoxal. Aminoacetone + H2O + Oxygen <=> Methylglyoxal + Ammonia + Hydrogen peroxide (R02529, EC 1.4.3.4). Catalysed by monoamine oxidase: I917_22280.
  Glutaminyl-tRNA <=> L-Glutamyl-tRNA(Gln). Glutaminyl-tRNA + L-Glutamate + Orthophosphate + ADP <=> L-Glutamyl-tRNA(Gln) + L-Glutamine + ATP + H2O (R03905, EC 6.3.5.7). Catalysed by aspartyl-tRNA(Asn)/glutamyl-tRNA(Gln) amidotransferase subunit A: gatA (I917_21155); aspartyl-tRNA(Asn)/glutamyl-tRNA(Gln) amidotransferase subunit C: gatC (I917_21160).
  3-Hydroxyisovaleryl-CoA <=> 3-Methylcrotonyl-CoA. 3-Hydroxyisovaleryl-CoA <=> 3-Methylcrotonyl-CoA + H2O (R04137, EC 4.2.1.17). Catalysed by enoyl-CoA hydratase: I917_10450, I917_17560, I917_21335; 3-hydroxyacyl-CoA dehydrogenase / enoyl-CoA hydratase / 3-hydroxybutyryl-CoA epimerase: I917_06050.
  (2S,3S)-3-Hydroxy-2-methylbutanoyl-CoA <=> 2-Methylacetoacetyl-CoA. (2S,3S)-3-Hydroxy-2-methylbutanoyl-CoA + NAD+ <=> 2-Methylacetoacetyl-CoA + NADH + H+ (R04203, EC 1.1.1.35). Catalysed by 3-hydroxyacyl-CoA dehydrogenase / enoyl-CoA hydratase / 3-hydroxybutyryl-CoA epimerase: I917_06050.
  (2S,3S)-3-Hydroxy-2-methylbutanoyl-CoA <=> 2-Methylbut-2-enoyl-CoA. (2S,3S)-3-Hydroxy-2-methylbutanoyl-CoA <=> 2-Methylbut-2-enoyl-CoA + H2O (R04204, EC 4.2.1.17). Catalysed by enoyl-CoA hydratase: I917_10450, I917_17560, I917_21335; 3-hydroxyacyl-CoA dehydrogenase / enoyl-CoA hydratase / 3-hydroxybutyryl-CoA epimerase: I917_06050.
  2-Methylbut-2-enoyl-CoA <=> (S)-2-Methylbutanoyl-CoA. (S)-2-Methylbutanoyl-CoA + Acceptor <=> 2-Methylbut-2-enoyl-CoA + Reduced acceptor (R03172, EC 1.3.8.5, 1.3.8.7). Catalysed by acyl-CoA dehydrogenase: I917_00990, I917_06880; short-chain 2-methylacyl-CoA dehydrogenase: I917_17645.
  O-1-Alk-1-enyl-2-acyl-sn-glycero-3-phosphoethanolamine <=> 1-Alkenyl-2-acylglycerol. O-1-Alk-1-enyl-2-acyl-sn-glycero-3-phosphoethanolamine + H2O <=> 1-Alkenyl-2-acylglycerol + Ethanolamine phosphate (R07381, EC 3.1.4.3). Catalysed by phospholipase C: I917_16505.
  Cortolone <=> Tetrahydrocortisone. Cortolone + NAD+ <=> Tetrahydrocortisone + NADH + H+ (R04831, EC 1.1.1.53). Catalysed by 3alpha(or 20beta)-hydroxysteroid dehydrogenase: I917_14135.
  Cortol <=> Urocortisol. Cortol + NAD+ <=> Urocortisol + NADH + H+ (R04834, EC 1.1.1.53). Catalysed by 3alpha(or 20beta)-hydroxysteroid dehydrogenase: I917_14135.
  Pregnanediol <=> Pregnanolone. Pregnanediol + NAD+ <=> Pregnanolone + NADH + H+ (R04847, EC 1.1.1.53). Catalysed by 3alpha(or 20beta)-hydroxysteroid dehydrogenase: I917_14135.
  5-Hydroxyindoleacetaldehyde <=> 5-Hydroxyindoleacetate. 5-Hydroxyindoleacetaldehyde + NAD+ + H2O <=> 5-Hydroxyindoleacetate + H+ + NADH (R04903, EC 1.2.1.3). Catalysed by aldehyde dehydrogenase (NAD+): I917_23140.
  5-Hydroxykynurenamine <=> 4,6-Dihydroxyquinoline. 5-Hydroxykynurenamine + H2O + Oxygen <=> 4,6-Dihydroxyquinoline + Ammonia + Hydrogen peroxide + H2O (R04908, EC 1.4.3.4). Catalysed by monoamine oxidase: I917_22280.
  L-Selenocystathionine <=> Selenohomocysteine. L-Selenocystathionine + H2O <=> Selenohomocysteine + Ammonia + Pyruvate (R04941, EC 4.4.1.13). Catalysed by cysteine-S-conjugate beta-lyase: I917_00530, I917_16140.
  Selenohomocysteine <=> L-Selenomethionine. Selenohomocysteine + 5-Methyltetrahydropteroyltri-L-glutamate <=> L-Selenomethionine + Tetrahydropteroyltri-L-glutamate (R09365, EC 2.1.1.13, 2.1.1.14). Catalysed by 5-methyltetrahydrofolate--homocysteine methyltransferase: I917_14920, I917_14925; 5-methyltetrahydropteroyltriglutamate--homocysteine methyltransferase: I917_08020.
  trans-3-Chloroacrylic acid <=> trans-3-Chloroallyl aldehyde. trans-3-Chloroallyl aldehyde + H2O <=> trans-3-Chloroacrylic acid + 2 H+ (R05237, EC 1.2.1.3). Catalysed by aldehyde dehydrogenase (NAD+): I917_23140.
  trans-3-Chloroallyl aldehyde <=> trans-3-Chloro-2-propene-1-ol. trans-3-Chloro-2-propene-1-ol + NAD+ <=> trans-3-Chloroallyl aldehyde + NADH + H+ (R05233, EC 1.1.1.1). Catalysed by alcohol dehydrogenase: I917_10840.
  trans-3-Chloro-2-propene-1-ol <=> trans-1,3-Dichloropropene. trans-1,3-Dichloropropene + H2O <=> trans-3-Chloro-2-propene-1-ol + Hydrochloric acid (R05367, EC 3.8.1.5). Catalysed by haloalkane dehalogenase: I917_18205.
  cis-3-Chloroacrylic acid <=> cis-3-Chloroallyl aldehyde. cis-3-Chloroallyl aldehyde + H2O <=> cis-3-Chloroacrylic acid + 2 H+ (R05238, EC 1.2.1.3). Catalysed by aldehyde dehydrogenase (NAD+): I917_23140.
  cis-3-Chloroallyl aldehyde <=> cis-3-Chloro-2-propene-1-ol. cis-3-Chloro-2-propene-1-ol + NAD+ <=> cis-3-Chloroallyl aldehyde + NADH + H+ (R05234, EC 1.1.1.1). Catalysed by alcohol dehydrogenase: I917_10840.
  cis-3-Chloro-2-propene-1-ol <=> cis-1,3-Dichloropropene. cis-1,3-Dichloropropene + H2O <=> cis-3-Chloro-2-propene-1-ol + Hydrochloric acid (R05368, EC 3.8.1.5). Catalysed by haloalkane dehalogenase: I917_18205.
  Chloroacetic acid <=> Chloroacetaldehyde. Chloroacetaldehyde + NAD+ + H2O <=> Chloroacetic acid + NADH + H+ (R05286, EC 1.2.1.3). Catalysed by aldehyde dehydrogenase (NAD+): I917_23140.
  2-Chloroethanol <=> 1,2-Dichloroethane. 1,2-Dichloroethane + H2O <=> 2-Chloroethanol + Hydrochloric acid (R05284, EC 3.8.1.5). Catalysed by haloalkane dehalogenase: I917_18205.
  cis-2-Chloro-4-carboxymethylenebut-2-en-1,4-olide <=> 2-Chloromaleylacetate. cis-2-Chloro-4-carboxymethylenebut-2-en-1,4-olide + H2O <=> 2-Chloromaleylacetate (R05511, EC 3.1.1.45). Catalysed by carboxymethylenebutenolidase: I917_14485.
  Cobalt-precorrin 3 <=> Cobalt-precorrin 4. Cobalt-precorrin 3 + S-Adenosyl-L-methionine <=> Cobalt-precorrin 4 + S-Adenosyl-L-homocysteine (R05809, EC 2.1.1.131). Catalysed by precorrin-2 C20-methyltransferase / precorrin-3B C17-methyltransferase: I917_14560.
  4-Fluoromuconolactone <=> 2-Maleylacetate. 4-Fluoromuconolactone + H2O <=> 2-Maleylacetate + Hydrofluoric acid (R08121, EC 3.1.1.45). Catalysed by carboxymethylenebutenolidase: I917_14485.
  Linamarin <=> Acetone cyanohydrin. Linamarin + H2O <=> Acetone cyanohydrin + beta-D-Glucose (R10040, EC 3.2.1.21). Catalysed by beta-glucosidase: I917_01335.
  Triacylated phosphatidyl-myo-inositol tetramannoside <=> Triacylated phosphatidyl-myo-inositol pentamannoside. beta-D-Mannosylphosphodecaprenol + Triacylated phosphatidyl-myo-inositol tetramannoside <=> Decaprenol phosphate + Triacylated phosphatidyl-myo-inositol pentamannoside (R11997, EC 2.4.1.-). Catalysed by alpha-1,2-mannosyltransferase: pimE (I917_08225).
  Bilirubin <=> Biliverdin. Bilirubin + Oxidised coenzyme F420-(gamma-Glu)n <=> Biliverdin + Reduced coenzyme F420-(gamma-Glu)n (R12481, EC 1.3.98.-). Catalysed by F420H(2)-dependent biliverdin reductase: I917_14610.
  Daidzin <=> Daidzein. Daidzin + H2O <=> Daidzein + beta-D-Glucose (R13051, EC 3.2.1.21). Catalysed by beta-glucosidase: I917_01335.
  1,3,4,6-Tetrachloro-1,4-cyclohexadiene + H2O <=> 2,4,5-Trichloro-2,5-cyclohexadiene-1-ol + Hydrochloric acid (R05369, EC 3.8.1.5). Catalysed by haloalkane dehalogenase: I917_18205.
  2,4,5-Trichloro-2,5-cyclohexadiene-1-ol + H2O <=> 2,5-Dichloro-2,5-cyclohexadiene-1,4-diol + Hydrochloric acid (R05370, EC 3.8.1.5). Catalysed by haloalkane dehalogenase: I917_18205.

[Other genes on the map]
  I917_05390: hypothetical protein [K01822; EC 5.3.3.1]
  I917_09285: F0F1 ATP synthase subunit A [K02108]
  I917_09295: F0F1 ATP synthase subunit B [K02109]
  I917_09300: F0F1 ATP synthase subunit delta [K02109, K02113]
  I917_09290: F0F1 ATP synthase subunit C [K02110]
  atpC (I917_09330): F0F1 ATP synthase subunit epsilon [K02114]
  I917_09315: F0F1 ATP synthase subunit gamma [K02115]
  I917_21360: cytochrome C oxidase polypeptide I ctaD [K02274; EC 7.1.1.9]
  I917_15445: cytochrome c oxidase subunit II [K02275; EC 7.1.1.9]
  I917_15400: cytochrome c oxidase subunit III [K02276; EC 7.1.1.9]
  I917_15205: penicillin-binding protein [K03587; EC 3.4.16.4]
  I917_02795: membrane NADH dehydrogenase [K03885; EC 1.6.5.9]
  I917_13160: NADH dehydrogenase [K03885; EC 1.6.5.9]
  I917_15410: Putative ubiquinol-cytochrome C reductase QcrC (cytochrome C subunit) [K03889; EC 7.1.1.8]
  I917_15415: Rieske iron-sulfur protein qcrA [K03890; EC 7.1.1.8]
  I917_15420: ubiquinol-cytochrome C reductase qcrB cytochrome B subunit [K03891; EC 7.1.1.8]
  I917_20315: D-alanyl-D-alanine carboxypeptidase [K07258; EC 3.4.16.4]
  I917_26750: hypothetical protein [K13687; EC 2.4.2.-]
  I917_11535: transmembrane protein [K14340; EC 2.4.1.-]
  I917_23275: acid phosphatase [K21302; EC 3.1.3.64]
  I917_22660: linoleoyl-CoA desaturase [K22769; EC 1.14.19.-]
  I917_22665: stearoyl-CoA 9-desaturase electron transfer partner [K22770]
  I917_15440: integral membrane protein [K27109; EC 7.1.1.9]
  I917_22950: hypothetical protein [K27775]

This pathway is Metabolic pathways - Mycobacterium tuberculosis Haarlem/NITR202.
KEGG pathway mtuh01100

[Modules complete in this genome]
  Serine biosynthesis, glycerate-3P => serine (M00020)
  Cysteine biosynthesis, serine => cysteine (M00021)
  C10-C20 isoprenoid biosynthesis, bacteria (M00364)
  C10-C20 isoprenoid biosynthesis, archaea (M00365)
  beta-Oxidation, acyl-CoA synthesis (M00086)
  Succinate dehydrogenase, prokaryotes (M00149)
  Pentose phosphate pathway (Pentose phosphate cycle) (M00004)
  PRPP biosynthesis, ribose-5P => PRPP (M00005)
  Pentose phosphate pathway, oxidative phase, glucose-6P => ribulose-5P (M00006)
  Pentose phosphate pathway, non-oxidative phase, fructose-6P => ribose-5P (M00007)
  Proline biosynthesis, glutamate => proline (M00015)
  Cytochrome bc1 complex respiratory unit (M00151)
  Cytochrome c oxidase, prokaryotes (M00155)
  UDP-Glc biosynthesis, Glc => UDP-Glc (M00549)
  UDP-Gal biosynthesis, Gal => UDP-Gal (M00554)
  Leucine biosynthesis, 2-oxoisovalerate => 2-oxoisocaproate (M00432)
  Pyruvate oxidation, pyruvate => acetyl-CoA (M00307)
  beta-Oxidation (M00087)
  dTDP-L-Rha biosynthesis, Glc-1P => dTDP-L-Rha (M00793)
  Lipoic acid biosynthesis, plants and bacteria, octanoyl-ACP => dihydrolipoyl-E2/H (M00881)
  Proline degradation, proline => glutamate (M00970)
  Proline metabolism (M00972)
  UDP-Galf biosynthesis, UDP-Glc => UDP-Galf (M01004)

[Related pathways]
  Glycolysis / Gluconeogenesis; Citrate cycle (TCA cycle); Pentose phosphate pathway; Pentose and glucuronate interconversions; Fructose and mannose metabolism; Galactose metabolism; Fatty acid biosynthesis; Fatty acid degradation; Steroid biosynthesis; Ubiquinone and other terpenoid-quinone biosynthesis; Oxidative phosphorylation; Arginine biosynthesis; Purine metabolism; Pyrimidine metabolism; Alanine, aspartate and glutamate metabolism; Glycine, serine and threonine metabolism; Monobactam biosynthesis; Cysteine and methionine metabolism; Valine, leucine and isoleucine degradation; Valine, leucine and isoleucine biosynthesis; Lysine biosynthesis; Lysine degradation; Penicillin and cephalosporin biosynthesis; Arginine and proline metabolism; Carbapenem biosynthesis; Histidine metabolism; Tyrosine metabolism; Phenylalanine metabolism; Chlorocyclohexane and chlorobenzene degradation; Benzoate degradation; Fluorobenzoate degradation; Tryptophan metabolism; Phenylalanine, tyrosine and tryptophan biosynthesis; Novobiocin biosynthesis; beta-Alanine metabolism; Selenocompound metabolism; Cyanoamino acid metabolism; D-Amino acid metabolism; Glutathione metabolism; Starch and sucrose metabolism; Other types of O-glycan biosynthesis; Mannose type O-glycan biosynthesis; Amino sugar and nucleotide sugar metabolism; Streptomycin biosynthesis; Polyketide sugar unit biosynthesis; Acarbose and validamycin biosynthesis; Lipopolysaccharide biosynthesis; O-Antigen nucleotide sugar biosynthesis; O-Antigen repeat unit biosynthesis; Exopolysaccharide biosynthesis; Peptidoglycan biosynthesis; Teichoic acid biosynthesis; Glycerolipid metabolism; Inositol phosphate metabolism; Glycerophospholipid metabolism; Ether lipid metabolism; Lipoarabinomannan (LAM) biosynthesis; Arabinogalactan biosynthesis - Mycobacterium; alpha-Linolenic acid metabolism; Sphingolipid metabolism; Pyruvate metabolism; Dioxin degradation; Xylene degradation; Toluene degradation; Chloroalkane and chloroalkene degradation; Naphthalene degradation; Aminobenzoate degradation; Glyoxylate and dicarboxylate metabolism; Propanoate metabolism; Styrene degradation; Butanoate metabolism; C5-Branched dibasic acid metabolism; One carbon pool by folate; Methane metabolism; Carbon fixation by Calvin cycle; Other carbon fixation pathways; Thiamine metabolism; Riboflavin metabolism; Vitamin B6 metabolism; Nicotinate and nicotinamide metabolism; Pantothenate and CoA biosynthesis; Biotin metabolism; Lipoic acid metabolism; Folate biosynthesis; Porphyrin metabolism; Terpenoid backbone biosynthesis; Carotenoid biosynthesis; Pinene, camphor and geraniol degradation; Nitrogen metabolism; Sulfur metabolism; Caprolactam degradation; Degradation of flavonoids; Drug metabolism - other enzymes; Steroid degradation; Biosynthesis of various plant secondary metabolites; Biosynthesis of unsaturated fatty acids; Biosynthesis of siderophore group nonribosomal peptides
